Pathway: Biosynthesis of secondary metabolites - Streptomyces hygroscopicus subsp. jinggangensis 5008 (part 2 of 4)
KEGG pathway shy01110
Organism: Streptomyces hygroscopicus subsp. jinggangensis 5008 (Prokaryotes > Bacteria > Actinomycetota > Streptomyces)
Genes are placed on KEGG's reference pathway by orthology. The organism may not use every step.

## Shikimate pathway, phosphoenolpyruvate + erythrose-4P => chorismate (module M00022, partly present)
4. 3-Dehydroshikimate <=> Shikimate. Reaction R02413. No gene is listed for this step.
5. Shikimate <=> Shikimate 3-phosphate. ATP + Shikimate <=> ADP + Shikimate 3-phosphate (R02412, EC 2.7.1.71). Catalysed by shikimate kinase: SHJG_2920.
6. Shikimate 3-phosphate <=> 5-O-(1-Carboxyvinyl)-3-phosphoshikimate. Phosphoenolpyruvate + Shikimate 3-phosphate <=> Orthophosphate + 5-O-(1-Carboxyvinyl)-3-phosphoshikimate (R03460, EC 2.5.1.19). Catalysed by 3-phosphoshikimate 1-carboxyvinyltransferase: SHJG_6324.
7. 5-O-(1-Carboxyvinyl)-3-phosphoshikimate <=> Chorismate. 5-O-(1-Carboxyvinyl)-3-phosphoshikimate <=> Chorismate + Orthophosphate (R01714, EC 4.2.3.5). Catalysed by chorismate synthase: SHJG_2921.

## Tryptophan biosynthesis, chorismate => tryptophan (module M00023, partly present)
1. Chorismate <=> Anthranilate. Chorismate + Ammonia <=> Anthranilate + Pyruvate + H2O (R00985, EC 4.1.3.27). Catalysed by anthranilate synthase component I: SHJG_3519. Alternatively: Chorismate + L-Glutamine <=> Anthranilate + Pyruvate + L-Glutamate (R00986, EC 4.1.3.27). Catalysed by anthranilate synthase component I: SHJG_3519.
2. Anthranilate <=> N-(5-Phospho-D-ribosyl)anthranilate. N-(5-Phospho-D-ribosyl)anthranilate + Diphosphate <=> Anthranilate + 5-Phospho-alpha-D-ribose 1-diphosphate (R01073, EC 2.4.2.18). Catalysed by anthranilate phosphoribosyltransferase: SHJG_3627.
3. N-(5-Phospho-D-ribosyl)anthranilate <=> 1-(2-Carboxyphenylamino)-1-deoxy-D-ribulose 5-phosphate (R03509, EC 5.3.1.24). Catalysed by phosphoribosyl isomerase A: SHJG_3527.
4. 1-(2-Carboxyphenylamino)-1-deoxy-D-ribulose 5-phosphate <=> Indoleglycerol phosphate. 1-(2-Carboxyphenylamino)-1-deoxy-D-ribulose 5-phosphate <=> Indoleglycerol phosphate + CO2 + H2O (R03508, EC 4.1.1.48). Catalysed by indole-3-glycerol phosphate synthase: SHJG_3515.
5. Indoleglycerol phosphate <=> L-Tryptophan. L-Serine + Indoleglycerol phosphate <=> L-Tryptophan + D-Glyceraldehyde 3-phosphate + H2O (R02722, EC 4.2.1.20). Catalysed by tryptophan synthase alpha chain: SHJG_3513; tryptophan synthase beta chain: SHJG_3514; tryptophan synthase beta chain: SHJG_8482, SHJG_8635.

## Riboflavin biosynthesis, plants and bacteria, GTP => riboflavin/FMN/FAD (module M00125, partly present)
1. GTP <=> 2,5-Diamino-6-(5-phospho-D-ribosylamino)pyrimidin-4(3H)-one. GTP + 4 H2O <=> Formate + 2,5-Diamino-6-(5-phospho-D-ribosylamino)pyrimidin-4(3H)-one + 2 Orthophosphate (R00425, EC 3.5.4.25). Catalysed by GTP cyclohydrolase II: SHJG_4976, SHJG_7556; 3,4-dihydroxy 2-butanone 4-phosphate synthase / GTP cyclohydrolase II: SHJG_7556, SHJG_2877.
2. 2,5-Diamino-6-(5-phospho-D-ribosylamino)pyrimidin-4(3H)-one <=> 5-Amino-6-(5'-phosphoribosylamino)uracil. Reaction R03459. No gene is listed for this step.
3. 5-Amino-6-(5'-phosphoribosylamino)uracil <=> 5-Amino-6-(5'-phospho-D-ribitylamino)uracil. Reaction R03458. No gene is listed for this step.
4. 5-Amino-6-(5'-phospho-D-ribitylamino)uracil <=> 5-Amino-6-(1-D-ribitylamino)uracil. Reaction R07280. No gene is listed for this step.
5. New starting compound: D-Ribulose 5-phosphate <=> L-3,4-Dihydroxybutan-2-one 4-phosphate. D-Ribulose 5-phosphate <=> L-3,4-Dihydroxybutan-2-one 4-phosphate + Formate (R07281, EC 4.1.99.12). Catalysed by 3,4-dihydroxy 2-butanone 4-phosphate synthase / GTP cyclohydrolase II: SHJG_7556, SHJG_2877.
6. 5-Amino-6-(1-D-ribitylamino)uracil + L-3,4-Dihydroxybutan-2-one 4-phosphate <=> 6,7-Dimethyl-8-(D-ribityl)lumazine. 5-Amino-6-(1-D-ribitylamino)uracil + L-3,4-Dihydroxybutan-2-one 4-phosphate <=> 6,7-Dimethyl-8-(D-ribityl)lumazine + 2 H2O + Orthophosphate (R04457, EC 2.5.1.78). Catalysed by 6,7-dimethyl-8-ribityllumazine synthase: SHJG_2876.
7. 6,7-Dimethyl-8-(D-ribityl)lumazine <=> Riboflavin. 2 6,7-Dimethyl-8-(D-ribityl)lumazine <=> Riboflavin + 5-Amino-6-(1-D-ribitylamino)uracil (R00066, EC 2.5.1.9). Catalysed by riboflavin synthase: SHJG_2879.
8. Riboflavin <=> FMN. ATP + Riboflavin <=> ADP + FMN (R00549, EC 2.7.1.26). Catalysed by riboflavin kinase / FMN adenylyltransferase: SHJG_6800.
9. FMN <=> FAD. ATP + FMN <=> Diphosphate + FAD (R00161, EC 2.7.7.2). Catalysed by riboflavin kinase / FMN adenylyltransferase: SHJG_6800.

## Glyoxylate cycle (module M00012, partly present)
1. Acetyl-CoA + Oxaloacetate <=> Citrate. Citrate + CoA <=> Acetyl-CoA + H2O + Oxaloacetate (R00351, EC 2.3.3.1). Catalysed by citrate synthase: SHJG_4239, SHJG_4755, SHJG_6937, SHJG_6938.
2. Citrate <=> cis-Aconitate. Citrate <=> cis-Aconitate + H2O (R01325, EC 4.2.1.3). Catalysed by aconitate hydratase: SHJG_7070.
3. cis-Aconitate <=> Isocitrate. Isocitrate <=> cis-Aconitate + H2O (R01900, EC 4.2.1.3). Catalysed by aconitate hydratase: SHJG_7070.
4. Isocitrate <=> Glyoxylate. Reaction R00479. No gene is listed for this step.
5. Acetyl-CoA + Glyoxylate <=> (S)-Malate. (S)-Malate + CoA <=> Acetyl-CoA + H2O + Glyoxylate (R00472, EC 2.3.3.9). Catalysed by malate synthase: SHJG_7291.
6. (S)-Malate <=> Oxaloacetate. (S)-Malate + NAD+ <=> Oxaloacetate + NADH + H+ (R00342, EC 1.1.1.37). Catalysed by malate dehydrogenase: SHJG_5950.

## Trehalose biosynthesis, D-glucose-1P => trehalose (module M00565, partly present)
1. D-Glucose 1-phosphate <=> ADP-glucose. ATP + D-Glucose 1-phosphate <=> Diphosphate + ADP-glucose (R00948, EC 2.7.7.27). Catalysed by glucose-1-phosphate adenylyltransferase: SHJG_7840.
2. ADP-glucose <=> Amylose. Reaction R02421. No gene is listed for this step.
3. Amylose <=> Starch (R02110, EC 2.4.1.18). Catalysed by 1,4-alpha-glucan branching enzyme: SHJG_2100, SHJG_2722, SHJG_6518.
4. Starch <=> Maltodextrin. Starch + n H2O <=> (n+1) Maltodextrin (R11261, EC 3.2.1.68). Catalysed by isoamylase: SHJG_2095, SHJG_6538, SHJG_7161.
5. Maltodextrin <=> 1-alpha-D-[(1->4)-alpha-D-Glucosyl](n-1)-alpha-D-glucopyranoside (R01824, EC 5.4.99.15). Catalysed by (1->4)-alpha-D-glucan 1-alpha-D-glucosylmutase: SHJG_7159.
6. 1-alpha-D-[(1->4)-alpha-D-Glucosyl](n-1)-alpha-D-glucopyranoside <=> alpha,alpha-Trehalose. 1-alpha-D-[(1->4)-alpha-D-Glucosyl](n-1)-alpha-D-glucopyranoside + H2O <=> alpha,alpha-Trehalose + Maltodextrin (R11256, EC 3.2.1.141). Catalysed by maltooligosyltrehalose trehalohydrolase: SHJG_7153.

## Phenylalanine biosynthesis, chorismate => phenylpyruvate => phenylalanine (module M00024, partly present)
1. Chorismate <=> Prephenate (R01715, EC 5.4.99.5). Catalysed by chorismate mutase: SHJG_3493; chorismate mutase: SHJG_5881; chorismate mutase: SHJG_3211.
2. Prephenate <=> Phenylpyruvate. Prephenate <=> Phenylpyruvate + H2O + CO2 (R01373, EC 4.2.1.51). Catalysed by prephenate dehydratase: SHJG_0402, SHJG_5116.
3. Phenylpyruvate <=> L-Phenylalanine. L-Phenylalanine + 2-Oxoglutarate <=> Phenylpyruvate + L-Glutamate (R00694, EC 2.6.1.1, 2.6.1.9). Catalysed by aspartate aminotransferase: SHJG_0585, SHJG_5774; histidinol-phosphate aminotransferase: SHJG_3318, SHJG_3531, SHJG_5133.

## Ergothioneine biosynthesis, bacteria, histidine => ergothioneine (module M01062, partly present)
1. L-Glutamate + L-Cysteine => gamma-L-Glutamyl-L-cysteine. ATP + L-Glutamate + L-Cysteine <=> ADP + Orthophosphate + gamma-L-Glutamyl-L-cysteine (R00894, EC 6.3.2.2). Catalysed by glutamate---cysteine ligase: SHJG_0995, SHJG_7895.
2. New starting compound: L-Histidine => Hercynine. L-Histidine + 3 S-Adenosyl-L-methionine + H+ <=> Hercynine + 3 S-Adenosyl-L-homocysteine (R01169, EC 2.1.1.44). Catalysed by L-histidine Nalpha-methyltransferase: SHJG_7892.
3. gamma-L-Glutamyl-L-cysteine + Hercynine => gamma-L-Glutamyl-S-(hercyn-2-yl)-L-cysteine S-oxide. Hercynine + gamma-L-Glutamyl-L-cysteine + Oxygen <=> gamma-L-Glutamyl-S-(hercyn-2-yl)-L-cysteine S-oxide + H2O (R11013, EC 1.14.99.50). Catalysed by gamma-glutamyl hercynylcysteine S-oxide synthase: SHJG_7894.
4. gamma-L-Glutamyl-S-(hercyn-2-yl)-L-cysteine S-oxide => S-(Hercyn-2-yl)-L-cysteine S-oxide. gamma-L-Glutamyl-S-(hercyn-2-yl)-L-cysteine S-oxide + H2O <=> S-(Hercyn-2-yl)-L-cysteine S-oxide + L-Glutamate (R11021, EC 3.5.1.118). Catalysed by gamma-glutamyl hercynylcysteine S-oxide hydrolase: SHJG_7893.
5. S-(Hercyn-2-yl)-L-cysteine S-oxide => Ergothioneine. Reaction R11023. No gene is listed for this step.

## Neocarzinostatin naphthoate moiety biosynthesis, malonyl-CoA => 2-hydroxy-5-methyl-1-naphthoate => 2-hydroxy-7-methoxy-5-methyl-1-naphthoyl-CoA (module M00830, partly present)
1. Malonyl-CoA <=> 2-Hydroxy-5-methyl-1-naphthoate. Reaction R11125. No gene is listed for this step.
2. 2-Hydroxy-5-methyl-1-naphthoate <=> 2,7-Dihydroxy-5-methyl-1-naphthoate. 2-Hydroxy-5-methyl-1-naphthoate + 2 Reduced ferredoxin + 2 H+ + Oxygen <=> 2,7-Dihydroxy-5-methyl-1-naphthoate + 2 Oxidized ferredoxin + H2O (R10796, EC 1.14.15.31). Catalysed by 2-hydroxy-5-methyl-1-naphthoate 7-hydroxylase: SHJG_0095, SHJG_2299, SHJG_8229.
3. 2,7-Dihydroxy-5-methyl-1-naphthoate <=> 2-Hydroxy-7-methoxy-5-methyl-1-naphthoate. S-Adenosyl-L-methionine + 2,7-Dihydroxy-5-methyl-1-naphthoate <=> S-Adenosyl-L-homocysteine + 2-Hydroxy-7-methoxy-5-methyl-1-naphthoate (R10963, EC 2.1.1.303). Catalysed by 2,7-dihydroxy-5-methyl-1-naphthoate 7-O-methyltransferase: SHJG_8512, SHJG_8515.
4. 2-Hydroxy-7-methoxy-5-methyl-1-naphthoate <=> 2-Hydroxy-7-methoxy-5-methyl-1-naphthoyl-CoA. Reaction R10771. No gene is listed for this step.

## Zeaxanthin biosynthesis, lycopene => beta-carotene => zeaxanthin (module M01045, partly present)
1. Lycopene <=> gamma-Carotene (R05341, EC 5.5.1.19). Catalysed by lycopene beta-cyclase: SHJG_1676.
2. gamma-Carotene <=> beta-Carotene (R03824, EC 5.5.1.19). Catalysed by lycopene beta-cyclase: SHJG_1676.
3. beta-Carotene <=> beta-Cryptoxanthin. Reaction R07558. No gene is listed for this step.
4. beta-Cryptoxanthin <=> Zeaxanthin. Reaction R07559. No gene is listed for this step.

## Further reactions
- OPC8-CoA <=> trans-2-Enoyl-OPC8-CoA. OPC8-CoA + FAD <=> trans-2-Enoyl-OPC8-CoA + FADH2 (R07888, EC 1.3.3.6). Catalysed by acyl-CoA oxidase: SHJG_1655.
- 3-Oxo-OPC8-CoA <=> OPC6-CoA. OPC6-CoA + Acetyl-CoA <=> CoA + 3-Oxo-OPC8-CoA (R07891, EC 2.3.1.16). Catalysed by acetyl-CoA acyltransferase: SHJG_2748, SHJG_7092.
- OPC6-CoA <=> trans-2-Enoyl-OPC6-CoA. OPC6-CoA + FAD <=> trans-2-Enoyl-OPC6-CoA + FADH2 (R07892, EC 1.3.3.6). Catalysed by acyl-CoA oxidase: SHJG_1655.
- 3-Oxo-OPC6-CoA <=> OPC4-CoA. OPC4-CoA + Acetyl-CoA <=> CoA + 3-Oxo-OPC6-CoA (R07895, EC 2.3.1.16). Catalysed by acetyl-CoA acyltransferase: SHJG_2748, SHJG_7092.
- OPC4-CoA <=> trans-2-Enoyl-OPC4-CoA. OPC4-CoA + FAD <=> trans-2-Enoyl-OPC4-CoA + FADH2 (R07896, EC 1.3.3.6). Catalysed by acyl-CoA oxidase: SHJG_1655.
- 3-Oxo-OPC4-CoA <=> (+)-7-Isojasmonic acid CoA. (+)-7-Isojasmonic acid CoA + Acetyl-CoA <=> CoA + 3-Oxo-OPC4-CoA (R07899, EC 2.3.1.16). Catalysed by acetyl-CoA acyltransferase: SHJG_2748, SHJG_7092.
- Acetyl-CoA <=> Acetoacetyl-CoA. 2 Acetyl-CoA <=> CoA + Acetoacetyl-CoA (R00238, EC 2.3.1.16, 2.3.1.9). Catalysed by acetyl-CoA C-acetyltransferase: SHJG_3498, SHJG_3829, SHJG_4552, SHJG_6479, SHJG_7625; acetyl-CoA acyltransferase: SHJG_2748, SHJG_7092.
- trans-Anhydromevalonate 5-phosphate <=> Isopentenyl phosphate. trans-Anhydromevalonate 5-phosphate <=> Isopentenyl phosphate + CO2 (R12895, EC 4.1.1.126). Catalysed by flavin prenyltransferase: SHJG_1418, SHJG_5671.
- Chorismate <=> 2-Amino-2-deoxyisochorismate. 2-Amino-2-deoxyisochorismate + L-Glutamate <=> Chorismate + L-Glutamine (R08956, EC 2.6.1.86). Catalysed by 2-amino-4-deoxychorismate synthase: SHJG_3601.
- 5-Methylphenazine-1-carboxylate <=> Pyocyanine. 5-Methylphenazine-1-carboxylate + NADH + Oxygen <=> Pyocyanine + NAD+ + CO2 + H2O (R11346, EC 1.14.13.218). Catalysed by 5-methylphenazine-1-carboxylate 1-monooxygenase: SHJG_0206, SHJG_0216, SHJG_0800.
- 2-Phosphoglycolate <=> Glycolate. 2-Phosphoglycolate + H2O <=> Glycolate + Orthophosphate (R01334, EC 3.1.3.18). Catalysed by phosphoglycolate phosphatase: SHJG_0577, SHJG_4802.
- Glycolate + Oxygen <=> Glyoxylate + Hydrogen peroxide (R00475, EC 1.1.3.15). Catalysed by glycolate dehydrogenase FAD-linked subunit: SHJG_4403.
- Hydrogen peroxide <=> Oxygen. 2 Hydrogen peroxide <=> Oxygen + 2 H2O (R00009, EC 1.11.1.6). Catalysed by catalase: SHJG_0439, SHJG_6316, SHJG_7264, SHJG_7984, SHJG_8248.
- Glyoxylate + L-Glutamate <=> 2-Oxoglutarate + Glycine. Glycine + 2-Oxoglutarate <=> Glyoxylate + L-Glutamate (R00372, EC 2.6.1.-). Catalysed by 2-aminoadipate transaminase: SHJG_1715.
- Glycine <=> L-Serine. 5,10-Methylenetetrahydrofolate + Glycine + H2O <=> Tetrahydrofolate + L-Serine (R00945, EC 2.1.2.1). Catalysed by glycine hydroxymethyltransferase: SHJG_1843, SHJG_5966, SHJG_6445, SHJG_6559.
- Glycine <=> Ammonia. Glycine + Tetrahydrofolate + NAD+ <=> 5,10-Methylenetetrahydrofolate + Ammonia + CO2 + NADH + H+ (R01221, EC 1.4.1.27). Catalysed by glycine cleavage system P protein (glycine dehydrogenase): SHJG_2796; dihydrolipoyl dehydrogenase: SHJG_0780, SHJG_2462, SHJG_3659, SHJG_7157; glycine cleavage system T protein (aminomethyltransferase): SHJG_6561; glycine cleavage system H protein: SHJG_6560.
- 1,7-Diphospho-1-epi-valienol <=> NDP-1-epi-valienol 7-phosphate. 1,7-Diphospho-1-epi-valienol + Nucleoside triphosphate <=> NDP-1-epi-valienol 7-phosphate + Diphosphate (R11246, EC 2.7.7.91). Catalysed by valienol-1-phosphate guanylyltransferase: SHJG_0277.
- L-Proline <=> L-Prolyl-[pcp]. L-Proline + Peptidyl-carrier protein + ATP <=> L-Prolyl-[pcp] + AMP + Diphosphate (R06746, EC 6.2.1.53). Catalysed by L-proline---[L-prolyl-carrier protein] ligase: SHJG_0589.
- L-Prolyl-[pcp] <=> Pyrrole-2-carbonyl-[pcp]. L-Prolyl-[pcp] + 2 Electron-transferring flavoprotein <=> Pyrrole-2-carbonyl-[pcp] + 2 Reduced electron-transferring flavoprotein (R06747, EC 1.3.8.14). Catalysed by L-prolyl-PCP dehydrogenase: SHJG_0588.
- Demethylmenaquinol <=> Menaquinol. Demethylmenaquinol + S-Adenosyl-L-methionine <=> Menaquinol + S-Adenosyl-L-homocysteine (R09736, EC 2.1.1.163). Catalysed by demethylmenaquinone methyltransferase / 2-methoxy-6-polyprenyl-1,4-benzoquinol methylase: SHJG_5698.
- 4-Hydroxybenzoate + all-trans-Polyprenyl diphosphate <=> 4-Hydroxy-3-polyprenylbenzoate. all-trans-Polyprenyl diphosphate + 4-Hydroxybenzoate <=> 4-Hydroxy-3-polyprenylbenzoate + Diphosphate (R05000, EC 2.5.1.39). Catalysed by 4-hydroxybenzoate polyprenyltransferase: SHJG_0463, SHJG_5670.
- 4-Hydroxy-3-polyprenylbenzoate <=> 2-Polyprenylphenol. 2-Polyprenylphenol + CO2 <=> 4-Hydroxy-3-polyprenylbenzoate (R04985, EC 4.1.1.98). Catalysed by 4-hydroxy-3-polyprenylbenzoate decarboxylase: SHJG_5669; flavin prenyltransferase: SHJG_1418, SHJG_5671.
- 2-Methoxy-6-all-trans-polyprenyl-1,4-benzoquinol <=> 5-Methoxy-2-methyl-3-(all-trans-polyprenyl)benzene-1,4-diol. S-Adenosyl-L-methionine + 2-Methoxy-6-all-trans-polyprenyl-1,4-benzoquinol <=> S-Adenosyl-L-homocysteine + 5-Methoxy-2-methyl-3-(all-trans-polyprenyl)benzene-1,4-diol (R09737, EC 2.1.1.201). Catalysed by demethylmenaquinone methyltransferase / 2-methoxy-6-polyprenyl-1,4-benzoquinol methylase: SHJG_5698.
- Pretetramid <=> 6-Methylpretetramide. S-Adenosyl-L-methionine + Pretetramid <=> S-Adenosyl-L-homocysteine + 6-Methylpretetramide (R09189, EC 2.1.1.-). Catalysed by C-methyltransferase: SHJG_1196, SHJG_3677.
- 4-Hydroxy-6-methylpretetramide <=> 4-Keto-anhydrotetracycline. 4-Hydroxy-6-methylpretetramide + NADPH + Oxygen + H+ <=> 4-Keto-anhydrotetracycline + NADP+ + H2O (R05462, EC 1.14.13.233). Catalysed by 6-methylpretetramide 4-monooxygenase / 4-hydroxy-6-methylpretetramide 12a-monooxygenase: SHJG_1193.
- 3,4-Dihydroxy-L-phenylalanine <=> 4,5-seco-Dopa. 3,4-Dihydroxy-L-phenylalanine + Oxygen <=> 4,5-seco-Dopa (R08836, EC 1.13.11.-). Catalysed by 4,5-DOPA dioxygenase extradiol: SHJG_4676.
- D-Fructose 6-phosphate <=> D-Mannose 6-phosphate. D-Mannose 6-phosphate <=> D-Fructose 6-phosphate (R00772, EC 5.3.1.8). Catalysed by mannose-6-phosphate isomerase: SHJG_1955, SHJG_4492.
- D-Mannose 6-phosphate <=> D-Mannose 1-phosphate (R01818, EC 5.4.2.8). Catalysed by phosphomannomutase: SHJG_4495, SHJG_6030; mannose-1-phosphate guanylyltransferase / phosphomannomutase: SHJG_2805.
- D-Mannose 1-phosphate <=> GDP-mannose. GTP + D-Mannose 1-phosphate <=> Diphosphate + GDP-mannose (R00885, EC 2.7.7.13). Catalysed by mannose-1-phosphate guanylyltransferase: SHJG_4506; mannose-1-phosphate guanylyltransferase / phosphomannomutase: SHJG_2805.
- GDP-mannose <=> GDP-L-galactose (R00889, EC 5.1.3.18). Catalysed by GDP-D-mannose 3', 5'-epimerase: SHJG_0631.
- L-Galactose <=> L-Galactono-1,4-lactone. L-Galactose + NAD+ <=> L-Galactono-1,4-lactone + NADH + H+ (R07675, EC 1.1.1.122). Catalysed by D-threo-aldose 1-dehydrogenase: SHJG_0982, SHJG_7855, SHJG_8400.
- Anthranilate <=> Anthraniloyl-CoA. ATP + Anthranilate + CoA <=> AMP + Diphosphate + Anthraniloyl-CoA (R00982, EC 6.2.1.32). Catalysed by 2-aminobenzoate-CoA ligase: SHJG_7045.
- Anthraniloyl-CoA <=> 2-Methylquinolin-4-ol. Anthraniloyl-CoA + 2 Malonyl-CoA <=> 2-Methylquinolin-4-ol + 3 CO2 + 3 CoA (R12049, EC 2.3.1.-). Catalysed by acyl carrier protein: SHJG_0307, SHJG_1261, SHJG_1712, SHJG_3878, SHJG_5920, SHJG_5935, SHJG_8763.
- Indoleglycerol phosphate <=> Indole. Indoleglycerol phosphate <=> Indole + D-Glyceraldehyde 3-phosphate (R02340, EC 4.2.1.20). Catalysed by tryptophan synthase alpha chain: SHJG_3513; tryptophan synthase beta chain: SHJG_3514; tryptophan synthase beta chain: SHJG_8482, SHJG_8635.
- L-Methionine <=> S-Adenosyl-L-methionine. Orthophosphate + Diphosphate + S-Adenosyl-L-methionine <=> ATP + L-Methionine + H2O (R00177, EC 2.5.1.6). Catalysed by S-adenosylmethionine synthetase: SHJG_2901.
- L-4-Hydroxyphenylglycine + L-Arginine + L-Serine <=> Nocardicin G. 5 ATP + 3 L-4-Hydroxyphenylglycine + L-Arginine + L-Serine + H2O <=> 5 AMP + 5 Diphosphate + Nocardicin G + L-4-Hydroxyphenylglycyl-L-arginine (R10880). Catalysed by MbtH protein: SHJG_0601, SHJG_1396, SHJG_1847, SHJG_5932, SHJG_8129.
- O-Phospho-L-serine <=> N-[(2S)-2-Amino-2-carboxyethyl]-L-glutamate. O-Phospho-L-serine + L-Glutamate <=> N-[(2S)-2-Amino-2-carboxyethyl]-L-glutamate + Orthophosphate (R11705, EC 2.5.1.140). Catalysed by N-(2-amino-2-carboxyethyl)-L-glutamate synthase: SHJG_1667, SHJG_5929, SHJG_7059.
- 2-[(L-Alanin-3-ylcarbamoyl)methyl]-2-hydroxybutanedioate <=> 2-[(2-Aminoethylcarbamoyl)methyl]-2-hydroxybutanedioate. 2-[(L-Alanin-3-ylcarbamoyl)methyl]-2-hydroxybutanedioate <=> 2-[(2-Aminoethylcarbamoyl)methyl]-2-hydroxybutanedioate + CO2 (R12309, EC 4.1.1.117). Catalysed by 2-[(L-alanin-3-ylcarbamoyl)methyl]-2-hydroxybutanedioate decarboxylase: SHJG_0926.
- Reduced FMN + NAD+ <=> FMN + NADH + H+ (R05705, EC 1.5.1.-). Catalysed by flavin reductase ActVB: SHJG_7334.
- dTDP-glucose <=> dTDP-4-oxo-6-deoxy-D-glucose. dTDP-glucose <=> dTDP-4-oxo-6-deoxy-D-glucose + H2O (R06513, EC 4.2.1.46). Catalysed by dTDP-glucose 4,6-dehydratase: SHJG_2260, SHJG_8135.
- dTDP-4-oxo-6-deoxy-D-glucose <=> dTDP-4-dehydro-beta-L-rhamnose (R06514, EC 5.1.3.13). Catalysed by dTDP-4-dehydrorhamnose 3,5-epimerase: SHJG_6988.
- delta-Carotene <=> alpha-Carotene (R06962, EC 5.5.1.19). Catalysed by lycopene beta-cyclase: SHJG_1676.
- Fe-coproporphyrin III <=> Heme. Fe-coproporphyrin III + 2 Hydrogen peroxide <=> Heme + 2 CO2 + 4 H2O (R11522, EC 1.3.98.5). Catalysed by hydrogen peroxide-dependent heme synthase: SHJG_7102.
- L-Arogenate <=> L-Phenylalanine. L-Arogenate <=> L-Phenylalanine + H2O + CO2 (R00691, EC 4.2.1.51). Catalysed by prephenate dehydratase: SHJG_0402, SHJG_5116.
- O-Acetyl-L-serine + Hydrogen sulfide <=> L-Cysteine. O-Acetyl-L-serine + Hydrogen sulfide <=> L-Cysteine + Acetate (R00897, EC 2.5.1.47). Catalysed by cysteine synthase: SHJG_2496.
- 3-Dehydroshikimate <=> 3,4-Dihydroxybenzoate. 3-Dehydroshikimate <=> 3,4-Dihydroxybenzoate + H2O (R01627, EC 4.2.1.118). Catalysed by 3-dehydroshikimate dehydratase: SHJG_7569.
- L-Lysine <=> Cadaverine. L-Lysine <=> Cadaverine + CO2 (R00462, EC 4.1.1.18). Catalysed by lysine decarboxylase: SHJG_4284.
- Cadaverine => N-Hydroxycadaverine. Cadaverine + FADH2 + Oxygen <=> N-Hydroxycadaverine + FAD + H2O (R13598, EC 1.14.13.-). Catalysed by putrescine/cadaverine/1,3-diaminopropane N-hydroxylase: SHJG_3490, SHJG_4285.
- N-Hydroxycadaverine => N1-Hydroxy-N1-succinylcadaverine. N-Hydroxycadaverine + Succinyl-CoA <=> N1-Hydroxy-N1-succinylcadaverine + CoA (R13599, EC 2.3.1.-). Catalysed by hydroxycadaverine acyltransferase: SHJG_4286.
- trans,trans-Farnesyl diphosphate <=> di-trans,poly-cis-Undecaprenyl diphosphate. trans,trans-Farnesyl diphosphate + 8 Isopentenyl diphosphate <=> di-trans,poly-cis-Undecaprenyl diphosphate + 8 Diphosphate (R06447, EC 2.5.1.31). Catalysed by undecaprenyl diphosphate synthase: SHJG_3984, SHJG_8287.
- trans,trans-Farnesyl diphosphate <=> (1E,4S,5E,7R)-Germacra-1(10),5-dien-11-ol. trans,trans-Farnesyl diphosphate + H2O <=> (1E,4S,5E,7R)-Germacra-1(10),5-dien-11-ol + Diphosphate (R07647, EC 4.2.3.22). Catalysed by germacradienol/geosmin synthase: SHJG_7148.
- (1E,4S,5E,7R)-Germacra-1(10),5-dien-11-ol <=> Geosmin. (1E,4S,5E,7R)-Germacra-1(10),5-dien-11-ol + H2O <=> Geosmin + Acetone (R09487, EC 4.1.99.16). Catalysed by germacradienol/geosmin synthase: SHJG_7148.
- trans,trans-Farnesyl diphosphate <=> (+)-epi-Isozizaene. trans,trans-Farnesyl diphosphate <=> (+)-epi-Isozizaene + Diphosphate (R07830, EC 4.2.3.37). Catalysed by epi-isozizaene synthase: SHJG_6335.
- Links (+)-epi-Isozizaene and (5S)-Albaflavenol. (+)-epi-Isozizaene + 2 Reduced [2Fe-2S] ferredoxin + 2 H+ + Oxygen <=> (5S)-Albaflavenol + 2 Oxidized [2Fe-2S] ferredoxin + H2O (R08851, EC 1.14.15.39). Catalysed by epi-isozizaene 5-monooxygenase / beta-farnesene synthase: SHJG_6336.
- Links (5S)-Albaflavenol and Albaflavenone. (5S)-Albaflavenol + 2 Reduced [2Fe-2S] ferredoxin + 2 H+ + Oxygen <=> Albaflavenone + 2 Oxidized [2Fe-2S] ferredoxin + 2 H2O (R08852, EC 1.14.15.39). Catalysed by epi-isozizaene 5-monooxygenase / beta-farnesene synthase: SHJG_6336.
- Links (+)-epi-Isozizaene and (5R)-Albaflavenol. (+)-epi-Isozizaene + 2 Reduced [2Fe-2S] ferredoxin + 2 H+ + Oxygen <=> (5R)-Albaflavenol + 2 Oxidized [2Fe-2S] ferredoxin + H2O (R08853, EC 1.14.15.39). Catalysed by epi-isozizaene 5-monooxygenase / beta-farnesene synthase: SHJG_6336.
- Links (5R)-Albaflavenol and Albaflavenone. (5R)-Albaflavenol + 2 Reduced [2Fe-2S] ferredoxin + 2 H+ + Oxygen <=> Albaflavenone + 2 Oxidized [2Fe-2S] ferredoxin + 2 H2O (R08854, EC 1.14.15.39). Catalysed by epi-isozizaene 5-monooxygenase / beta-farnesene synthase: SHJG_6336.
- trans,trans-Farnesyl diphosphate <=> beta-Farnesene. trans,trans-Farnesyl diphosphate <=> beta-Farnesene + Diphosphate (R08695, EC 4.2.3.47). Catalysed by epi-isozizaene 5-monooxygenase / beta-farnesene synthase: SHJG_6336.
- Acyl-carrier protein + Malonyl-CoA <=> Malonyl-[acyl-carrier protein]. Malonyl-CoA + Acyl-carrier protein <=> CoA + Malonyl-[acyl-carrier protein] (R01626, EC 2.3.1.39). Catalysed by [acyl-carrier-protein] S-malonyltransferase: SHJG_1915, SHJG_3876.
- Ultra-long-chain mono-unsaturated trans-2-enoyl-[acyl-carrier protein] <=> Ultra-long-chain mono-unsaturated acyl-[acyl-carrier protein]. Ultra-long-chain mono-unsaturated acyl-[acyl-carrier protein] + NAD+ <=> Ultra-long-chain mono-unsaturated trans-2-enoyl-[acyl-carrier protein] + NADH + H+ (R13269, EC 1.3.1.118). Catalysed by meromycolic acid enoyl-[acyl-carrier protein] reductase: SHJG_3265.
- Ultra-long-chain di-unsaturated trans-2-enoyl-[acyl-carrier protein] <=> Ultra-long-chain di-unsaturated acyl-[acyl-carrier protein]. Ultra-long-chain di-unsaturated acyl-[acyl-carrier protein] + NAD+ <=> Ultra-long-chain di-unsaturated trans-2-enoyl-[acyl-carrier protein] + NADH + H+ (R13273, EC 1.3.1.118). Catalysed by meromycolic acid enoyl-[acyl-carrier protein] reductase: SHJG_3265.
- Propanoyl-CoA + Malonyl-CoA <=> 3,5,7,9,11,13,15,17,19-Nonaoxo-henicosanoyl-[acp]. Propanoyl-CoA + 9 Malonyl-CoA + Acyl-carrier protein <=> 3,5,7,9,11,13,15,17,19-Nonaoxo-henicosanoyl-[acp] + 9 CO2 + 9 CoA (R06644, EC 2.3.1.-). Catalysed by minimal PKS ketosynthase (KS/KS alpha): SHJG_1189; minimal PKS chain-length factor (CLF/KS beta): SHJG_1188; minimal PKS acyl carrier protein: SHJG_1187.
- 7,9,12-Decaketide intermediate 6 <=> 12-Deoxyaklanonic acid (R09326). Catalysed by cyclase: SHJG_1191.
- Acetyl-CoA <=> Malonyl-CoA. ATP + Acetyl-CoA + HCO3- <=> ADP + Orthophosphate + Malonyl-CoA (R00742, EC 6.4.1.2). Catalysed by acetyl-CoA/propionyl-CoA/long-chain acyl-CoA carboxylase, biotin carboxylase, biotin carboxyl carrier protein: SHJG_6035.
- Acetaldehyde <=> Acetate. Acetaldehyde + NAD+ + H2O <=> Acetate + NADH + H+ (R00710, EC 1.2.1.3). Catalysed by aldehyde dehydrogenase (NAD+): SHJG_0115, SHJG_0850, SHJG_2175, SHJG_3155, SHJG_5519, SHJG_6026.
- Acetate <=> Acetyl-CoA. ATP + Acetate + CoA <=> AMP + Diphosphate + Acetyl-CoA (R00235, EC 6.2.1.1). Catalysed by acetyl-CoA synthetase: SHJG_2438, SHJG_5448, SHJG_7257, SHJG_8767.
- Propanoyl-CoA + Acetyl-CoA <=> 2-Methylacetoacetyl-CoA. Propanoyl-CoA + Acetyl-CoA <=> CoA + 2-Methylacetoacetyl-CoA (R00927, EC 2.3.1.16). Catalysed by acetyl-CoA acyltransferase: SHJG_2748, SHJG_7092.
- cis-beta-D-Glucosyl-2-hydroxycinnamate <=> cis-2-Hydroxycinnamate. cis-beta-D-Glucosyl-2-hydroxycinnamate + H2O <=> cis-2-Hydroxycinnamate + D-Glucose (R04998, EC 3.2.1.21). Catalysed by beta-glucosidase: SHJG_0185, SHJG_1896, SHJG_6638; beta-glucosidase: SHJG_4020, SHJG_4298, SHJG_4303, SHJG_7534, SHJG_7995.
- Acetaldehyde <=> Acetate. Acetaldehyde + NADP+ + H2O <=> Acetate + NADPH + H+ (R00711, EC 1.2.1.-). Catalysed by aldehyde dehydrogenase: SHJG_2454, SHJG_2626.
- Malonyl-CoA <=> Dodecanoyl-[acyl-carrier protein]. Malonyl-CoA + Acetyl-CoA <=> Dodecanoyl-[acyl-carrier protein] (R11671). Catalysed by 3-oxoacyl-[acyl-carrier protein] reductase: SHJG_0551, SHJG_0955, SHJG_0956, SHJG_1765, SHJG_1947, SHJG_2710, SHJG_2759, SHJG_3266, SHJG_3287, SHJG_3993, SHJG_5938; [acyl-carrier-protein] S-malonyltransferase: SHJG_1915, SHJG_3876.
- L-Aspartate <=> Oxaloacetate. L-Aspartate + 2-Oxoglutarate <=> Oxaloacetate + L-Glutamate (R00355, EC 2.6.1.1). Catalysed by aspartate aminotransferase: SHJG_0585, SHJG_5774.
- Phosphoenolpyruvate + Glycerone <=> Pyruvate + Glycerone phosphate (R01012, EC 2.7.1.121). Catalysed by phosphoenolpyruvate---glycerone phosphotransferase subunit DhaK: SHJG_2269.
